One subsystem of Lactobacillus plantarum strain BDGP2 (Tjmoutinho/Lactobacillus), a genome-scale metabolic model of Lactiplantibacillus plantarum: 7 reactions and 7 genes.
The model file names no subsystems; reactions are grouped by the subsystem or pathway that their identifiers have in BiGG, VMH, KEGG or MetaCyc, so a group may be only a fragment of its pathway.

reaction | equation | compartment | EC | gene rule | PMID
(R)-Glycerate:NAD+ oxidoreductase | NAD + Glycerate <-> NADH + H+ + Tartronate semialdehyde | cytosol | 1.1.1.60 | 1590_._549_._peg_._1694 or 1590_._549_._peg_._1694 | -
(R)-Glycerate:NADP+ oxidoreductase | NADP + Glycerate <-> NADPH + H+ + Tartronate semialdehyde | cytosol | 1.1.1.60 | 1590_._549_._peg_._1694 or 1590_._549_._peg_._1694 | -
(R,R)-tartrate hydro-lyase (oxaloacetate-forming) | Tartrate -> H2O + Oxaloacetate | cytosol | 4.2.1.32 | 1590_._549_._peg_._1586 or 1590_._549_._peg_._1585 | -
Glycolate:NADP+ oxidoreductase | NADP + Glycolate <-> NADPH + Glyoxalate + H+ | cytosol | 1.1.1.26, 1.1.1.79 | 1590_._549_._peg_._3408 and 1590_._549_._peg_._3408 | -
Glycolate:NAD+ oxidoreductase | NAD + Glycolate <-> NADH + Glyoxalate + H+ | cytosol | 1.1.1.26, 1.1.1.29, 1.1.99.14 | (1590_._549_._peg_._3408 and 1590_._549_._peg_._3408) or 1590_._549_._peg_._3408 | -
glycine synthase | NAD + Glycine + Tetrahydrofolate <-> NADH + CO2 + NH3 + 5-10-Methylenetetrahydrofolate | cytosol | 1.4.4.2, 1.8.1.4, 2.1.2.10 | 1590_._549_._peg_._1834 | -
hydroxypyruvate carboxy-lyase (glycolaldehyde-forming) | H+ + Hydroxypyruvate <-> CO2 + Glycolaldehyde | cytosol | 4.1.1.40 | 1590_._549_._peg_._1952 or 1590_._549_._peg_._2204 | -

Subsystem: Glyoxylate and dicarboxylate metabolism